NAD salvage pathway V (PNC V cycle) in an organism or community that the file does not name
Subsystem of GCF_000154205.1_ASM15420v1_genomic (zimmmermann-kogadeeva-group/GEMsembler), a genome-scale metabolic model of an organism or community that the file does not name. It holds 7 reactions and 3 genes.

1. ATP:nicotinamide-nucleotide adenylyltransferase, EC 2.7.7.18
   ATP + Nicotinamide ribonucleotide <-> NAD + PPi  (cytosol)
   Genes: NZ_DS362242.1_34583_34029

2. Nicotinamide amidohydrolase, EC 3.5.1.19
   H2O + Nicotinamide -> NH3 + Niacin  (cytosol)

3. Nicotinate D-ribonucleotide:diphosphate phosphoribosyltransferase, EC 6.3.4.21, 2.4.2.11
   PRPP + Niacin -> PPi + Nicotinate ribonucleotide  (cytosol)
   Genes: NZ_DS362246.1_169498_170631

4. ATP:nicotinamide-nucleotide adenylyltransferase, EC 2.7.7.18
   ATP + Nicotinate ribonucleotide <-> PPi + Deamido-NAD  (cytosol)
   Genes: NZ_DS362242.1_34583_34029

5. deamido-NAD+:ammonia ligase (AMP-forming), EC 6.3.5.1
   ATP + NH3 + Deamido-NAD -> 2 H+ + NAD + AMP + PPi  (cytosol)
   Genes: NZ_DS362241.1_37448_35535

6. Deamido-NAD+:L-glutamine amido-ligase (AMP-forming), EC 6.3.5.1
   H2O + ATP + L-Glutamine + Deamido-NAD -> 2 H+ + NAD + L-Glutamate + AMP + PPi  (cytosol)
   Genes: NZ_DS362241.1_37448_35535

7. nicotinic acid mononucleotide pyrophosphorylase, EC 6.3.4.21, 2.4.2.11
   H2O + ATP + PRPP + Niacin -> H+ + ADP + Phosphate + PPi + Nicotinate ribonucleotide  (cytosol)
   Genes: NZ_DS362246.1_169498_170631

Genes: NZ_DS362242.1_34583_34029, NZ_DS362241.1_37448_35535, NZ_DS362246.1_169498_170631